Cardiolipin Biosynthesis CL(i-15:0/i-19:0/22:0/23:0) (PW613123)

Organism: Bos taurus
Category: Metabolic
Propagated by homology from PW496133

Description
Cardiolipin (CL) is an important component of the inner mitochondrial membrane where it constitutes about 20% of the total lipid composition. It is essential for the optimal function of numerous enzymes that are involved in mitochondrial energy metabolism (Wikipedia). Cardiolipin biosynthesis occurs mainly in the mitochondria, but there also exists an alternative synthesis route for CDP-diacylglycerol that takes place in the endoplasmic reticulum. This second route may supplement this pathway. All membrane-localized enzymes are coloured dark green in the image. First, dihydroxyacetone phosphate (or glycerone phosphate) from glycolysis is used by the cytosolic enzyme glycerol-3-phosphate dehydrogenase [NAD(+)] to synthesize sn-glycerol 3-phosphate. Second, the mitochondrial outer membrane enzyme glycerol-3-phosphate acyltransferase esterifies an acyl-group to the sn-1 position of sn-glycerol 3-phosphate to form 1-acyl-sn-glycerol 3-phosphate (lysophosphatidic acid or LPA). Third, the enzyme 1-acyl-sn-glycerol-3-phosphate acyltransferase converts LPA into phosphatidic acid (PA or 1,2-diacyl-sn-glycerol 3-phosphate) by esterifying an acyl-group to the sn-2 position of the glycerol backbone. PA is then transferred to the inner mitochondrial membrane to continue cardiolipin synthesis. Fourth, magnesium-dependent phosphatidate cytidylyltransferase catalyzes the conversion of PA into CDP-diacylglycerol. Fifth, CDP-diacylglycerol--glycerol-3-phosphate 3-phosphatidyltransferase synthesizes phosphatidylglycerophosphate (PGP). Sixth, phosphatidylglycerophosphatase and protein-tyrosine phosphatase dephosphorylates PGP to form phosphatidylglycerol (PG). Last, cardiolipin synthase catalyzes the synthesis of cardiolipin by transferring a phosphatidyl group from a second CDP-diacylglycerol to PG. It requires a divalent metal cation cofactor.

Reactions among these elements
1. Dihydroxyacetone phosphate + NADH => Glycerol 3-phosphate + NAD; enzyme: Glycerol-3-phosphate dehydrogenase [NAD(+)], cytoplasmic (GPD1)
2. Isopentadecanoyl-CoA + Glycerol 3-phosphate => Coenzyme A + LysoPA(i-15:0/0:0); enzyme: Glycerol-3-phosphate acyltransferase

Proteins
Glycerol-3-phosphate dehydrogenase [NAD(+)], cytoplasmic (GPD1, Q5EA88); Glycerol-3-phosphate dehydrogenase [NAD(+)], cytoplasmic (GPD1, Q2HJE6); Phosphatidate cytidylyltransferase 2 (CDS2, A0JNC1); CDP-diacylglycerol--glycerol-3-phosphate 3-phosphatidyltransferase, mitochondrial (PGS1, Q2KJ28); Glycerol-3-phosphate acyltransferase; 1-Acyl-sn-glycerol-3-phosphate acyltransferase epsilon; Phosphatidylglycerophosphatase and protein-tyrosine phosphatase 1; Cardiolipin synthase

Genes in the diagram
GPAM, AGPAT4, PTPMT1, CRLS1

Metabolites
CDP-DG(i-15:0/i-19:0); Coenzyme A; Cytidine monophosphate; Cytidine triphosphate; Dihydroxyacetone phosphate; Glycerol 3-phosphate; Hydrogen Ion; Isononadecanoyl-CoA; Isopentadecanoyl-CoA; LysoPA(i-15:0/0:0); NAD; NADH; PG(16:0/16:0); Phosphate; Pyrophosphate; Water